856.21 (emmamglass/PATHGENN): Exchange and demand reactions
Organism: Fusobacterium varium
49 reactions.

Boundary reactions, extracellular, both ways: Cytidine; L-Tyrosine; Nicotinamide; Riboflavin; K+; Adenosine; L-Alanine; L-Valine; Cl-; Mg; L-Proline; L-Histidine; Thiamin; L-Leucine; Thyminose; L-Glutamate; Citrate; Co2+; L-Tryptophan; Trithionate; Mn2+; L-Phenylalanine; Oxaloacetate; L-Methionine; Fe2+; BIOT; Citrulline; Phosphate; Folate; Na+; L-Cysteine; Ca2+; PAN; Pyridoxol; H2O; H+; Nitrite; Ubiquinol-8; L-Arginine; L-Asparagine; L-Aspartate; L-Glutamine; Glycine; L-Isoleucine; L-Lysine; L-Serine; L-Threonine; D-Glucose.
Boundary reactions, cytosol, leaves the system: Biomass.